AGORA2 Escherichia coli KTE7: Vitamin B2 metabolism
Organism: Escherichia coli KTE7
16 reactions and 24 genes.

1. 3,4-Dihydroxy-2-butanone-4-phosphate synthase (DB4PS), EC 4.1.99.12
   D-ribulose 5-phosphate(2-) -> 3,4-dihydroxy-2-butanone 4-phosphate + Formate + H+  (cytosol)
   Genes: 1169317.3.4284_6.peg

2. riboflavin synthase (RBFSa), EC 2.5.1.9
   4-(1-D-Ribitylamino)-5-aminouracil + 3,4-dihydroxy-2-butanone 4-phosphate -> 6,7-Dimethyl-8-(1-D-ribityl)lumazine + 2 H2O + phosphate  (cytosol)
   Genes: 1169317.3.1019_8.peg

3. riboflavin synthase (RBFSb), EC 2.5.1.9
   2 6,7-Dimethyl-8-(1-D-ribityl)lumazine -> 4-(1-D-Ribitylamino)-5-aminouracil + Riboflavin  (cytosol)
   Genes: 1169317.3.2525_10.peg

4. CTP:riboflavin 5-phosphotransferase (RBF5PT)
   CTP + Riboflavin <-> CDP + FMN + H+  (cytosol)
   Genes: WP_001298324.1

5. Acid Phosphatase (FMN) (ACP1_FMN_), EC 3.1.3.2
   FMN + H2O -> phosphate + Riboflavin  (cytosol)
   Genes: WP_000114251.1

6. Riboflavin Kinase (RBFK), EC 2.7.1.26
   ATP + Riboflavin -> ADP + FMN + H+  (cytosol)
   Genes: 1169317.3.635_19_17.peg

7. FMN Adenylyltransferase (FMNAT), EC 2.7.7.2
   ATP + FMN + H+ -> FAD + Diphosphate  (cytosol)
   Genes: 1169317.3.635_19_17.peg

8. FMN reductase (FMNRx), EC 1.5.1.29
   FMN + H+ + NADH -> Reduced FMN + NAD+  (cytosol)
   Genes: WP_001179442.1 or WP_001028100.1 or WAW_RS17570

9. diaminohydroxyphosphoribosylaminopryrimidine deaminase (25drapp) (DHPPDA2), EC 3.5.4.26
   2,5-Diamino-6-(ribosylamino)-4-(3H)-pyrimidinone 5-phosphate + H2O + H+ -> 5-Amino-6-(5-phosphoribosylamino)uracil + Ammonium  (cytosol)
   Genes: 1169317.3.1018_2_5.peg

10. 5-amino-6-(5-phosphoribosylamino)uracil reductase (APRAUR), EC 1.1.1.193
   5-Amino-6-(5-phosphoribosylamino)uracil + H+ + NADPH -> 5-Amino-6-(5-phosphoribitylamino)uracil + NADP+  (cytosol)
   Genes: 1169317.3.1018_2_5.peg

11. pyrimidine phosphatase (PMDPHT), EC 3.1.3.-
   5-Amino-6-(5-phosphoribitylamino)uracil + H2O -> 4-(1-D-Ribitylamino)-5-aminouracil + phosphate  (cytosol)
   Genes: WP_001298457.1

12. Ferroxidase (FERO), EC 1.16.3.1
   4 Fe2+ + 4 H+ + O2 -> 4 Fe3+ + 2 H2O  (cytosol)
   Genes: WAW_RS18190

13. GTP cyclohydrolase II (GTPCII), EC 3.5.4.25
   GTP + 3 H2O -> 2,5-Diamino-6-hydroxy-4-(5-phosphoribosylamino)-pyrimidine + Formate + 2 H+ + Diphosphate  (cytosol)
   Genes: 1169317.3.2220.peg

14. diaminohydroxyphosphoribosylaminopyrimidine deaminase (DHPPDA), EC 3.5.4.26
   2,5-Diamino-6-hydroxy-4-(5-phosphoribosylamino)-pyrimidine + H2O + H+ -> 5-Amino-6-(5-phosphoribosylamino)uracil + Ammonium  (cytosol)
   Genes: (WAW_RS20185 and WAW_RS20185) or (WAW_RS06105 or WP_001296347.1)

15. GTP diphosphokinase (GTPDPK), EC 2.7.6.5
   ATP + GTP -> AMP + Guanosine 3-diphosphate 5-triphosphate + H+  (cytosol)
   Genes: WAW_RS06660 or WAW_RS01920 or WP_000226815.1

16. 5-Nucleotidase (dTMP) (NTD5_a), EC 3.1.3.35, 3.1.3.5, 3.1.3.89
   H2O + NMN -> phosphate + N-Ribosylnicotinamide  (cytosol)
   Genes: (WAW_RS00435 or WAW_RS00425 or WAW_RS00440 or WAW_RS19860) or WAW_RS24505

Genes: WP_000114251.1, 1169317.3.1018_2_5.peg, 1169317.3.4284_6.peg, WAW_RS20185, WAW_RS06105, WP_001296347.1, WAW_RS18190, 1169317.3.635_19_17.peg, WP_001179442.1, WP_001028100.1, WAW_RS17570, 1169317.3.2220.peg, WAW_RS06660, WAW_RS01920, WP_000226815.1, WAW_RS00435, WAW_RS00425, WAW_RS00440, WAW_RS19860, WAW_RS24505, WP_001298457.1, WP_001298324.1, 1169317.3.1019_8.peg, 1169317.3.2525_10.peg